Phenylalanine metabolism in Escherichia coli 8 0569
Subsystem of AGORA2 Escherichia coli 8 0569, a genome-scale metabolic model of Escherichia coli 8 0569, version 2.01. It holds 34 reactions and 41 genes.

1. 3-hydroxycinnamate hydroxylase, EC 1.14.13.-
   3-hydroxycinnamic acid + H+ + NADH + O2 -> 2,3-dihydroxicinnamic acid + H2O + NAD+  (cytosol)
   Genes: BC17_RS19910

2. 2,3-dihydroxycinnamate 1,2-dioxygenase, EC 1.13.11.16
   2,3-dihydroxicinnamic acid + O2 -> H+ + 2-hydroxy-6-ketononatrienedioate  (cytosol)
   Genes: BC17_RS19905

3. 2-hydroxy-6-ketononotrienedioate hydrolase, EC 3.7.1.14
   H2O + 2-hydroxy-6-ketononatrienedioate -> Fumarate + H+ + 2-Oxopent-4-enoate  (cytosol)
   Genes: BC17_RS19900

4. 2-oxopent-4-enoate hydratase, EC 4.2.1.80
   H2O + 2-Oxopent-4-enoate -> 4-Hydroxy-2-oxopentanoate  (cytosol)
   Genes: BC17_RS19895 or WP_000160710.1

5. 4-hydroxy-2-oxopentanoate aldolase, EC 4.1.3.39
   4-Hydroxy-2-oxopentanoate -> Acetaldehyde + Pyruvate  (cytosol)
   Genes: (WP_001013499.1 or BC17_RS19885) or (BC17_RS19885 or WP_001013499.1)

6. 3-(3-hydroxy-phenyl)propionate hydroxylase, EC 1.14.13.-
   3-(3-hydroxy-phenyl)propionate + H+ + NADH + O2 -> 3-(2,3-Dihydroxyphenyl)propanoate + H2O + NAD+  (cytosol)
   Genes: BC17_RS19910

7. 2,3-dihydroxypheylpropionate 1,2-dioxygenase, EC 1.13.11.16
   3-(2,3-Dihydroxyphenyl)propanoate + O2 -> H+ + 2-Hydroxy-6-oxonona-2,4-diene-1,9-dioate  (cytosol)
   Genes: BC17_RS19905

8. 2-hydroxy-6-ketonona-2,4-dienedioic acid hydrolase, EC 3.7.1.-
   H2O + 2-Hydroxy-6-oxonona-2,4-diene-1,9-dioate -> H+ + 2-Oxopent-4-enoate + Succinate  (cytosol)
   Genes: BC17_RS19900

9. Cinnamate dioxygenase, EC 1.14.12.19, 1.14.12.-
   trans-Cinnamate + H+ + NADH + O2 -> cis-3-(3-carboxyethenyl)-3,5-cyclohexadiene-1,2-diol + NAD+  (cytosol)
   Genes: BC17_RS09305 or BC17_RS09300

10. 2,3-dihydroxycinnamate dehydrogenase, EC 1.3.1.87
   cis-3-(3-carboxyethenyl)-3,5-cyclohexadiene-1,2-diol + NAD+ -> 2,3-dihydroxicinnamic acid + H+ + NADH  (cytosol)
   Genes: BC17_RS09290

11. 3-deoxy-D-arabino-heptulosonate 7-phosphate synthetase, EC 4.1.2.15
   D-Erythrose 4-phosphate + H2O + Phosphoenolpyruvate -> 2-Dehydro-3-deoxy-D-arabino-heptonate 7-phosphate + phosphate  (cytosol)
   Genes: unknown gene and (BC17_RS18220 or BC17_RS09025 or BC17_RS13790) and unknown gene

12. 3-dehydroquinate synthase, EC 4.2.3.4
   2-Dehydro-3-deoxy-D-arabino-heptonate 7-phosphate -> 3-Dehydroquinate + phosphate  (cytosol)
   Genes: WP_000439848.1 or BC17_RS05115

13. 3-dehydroquinate dehydratase, irreversible, EC 4.2.1.10
   3-Dehydroquinate -> 3-Dehydroshikimate + H2O  (cytosol)
   Genes: BC17_RS13855 or BC17_RS00195 or WP_000082700.1

14. shikimate dehydrogenase, EC 1.1.1.25
   3-Dehydroshikimate + H+ + NADPH <-> NADP+ + Shikimate  (cytosol)
   Genes: BC17_RS05620 or BC17_RS13860 or WP_000451243.1 or WP_000383469.1

15. shikimate:NAD+ 3-oxidoreductase
   NAD+ + Shikimate <-> 3-Dehydroshikimate + H+ + NADH  (cytosol)
   Genes: WP_000383469.1

16. shikimate kinase, EC 2.7.1.71
   ATP + Shikimate -> ADP + H+ + Shikimate 5-phosphate  (cytosol)
   Genes: 1005464.3.3554_1.peg

17. 3-phosphoshikimate 1-carboxyvinyltransferase, EC 2.5.1.19
   Phosphoenolpyruvate + Shikimate 5-phosphate <-> 5-O-(1-Carboxyvinyl)-3-phosphoshikimate + phosphate  (cytosol)
   Genes: 1005464.3.858_6.peg

18. chorismate synthase, EC 4.2.3.5
   5-O-(1-Carboxyvinyl)-3-phosphoshikimate -> chorismate + phosphate  (cytosol)
   Genes: 1005464.3.2333.peg

19. chorismate mutase, EC 5.4.99.5
   chorismate -> Prephenate  (cytosol)
   Genes: 1005464.3.2696_10_13.peg or 1005464.3.2697_10_23.peg or 1005464.3.451_10.peg

20. L-arogenate aminotransferase
   L-Arogenate + 2-Oxoglutarate <-> L-glutamate + Prephenate  (cytosol)
   Genes: BC17_RS06620 or WP_001301395.1

21. Phenylalanine Transaminase, EC 2.6.1.1, 2.6.1.42, 2.6.1.5, 2.6.1.57, 2.6.1.58, 2.6.1.9
   2-Oxoglutarate + L-phenylalanine <-> L-glutamate + keto-phenylpyruvate  (cytosol)
   Genes: 1005464.3.1997_20.peg or 1005464.3.4235_16.peg or 1005464.3.4486_21.peg or 1005464.3.878_21.peg

22. Phenylpyruvate:Oxygen Oxidoreductase (Hydroxylating, Decarboxylating), EC 1.13.11.27
   O2 + keto-phenylpyruvate -> 2-Hydroxyphenylacetate + CO2  (cytosol)
   Genes: BC17_RS01160 or BC17_RS01160

23. L-arogenate:2-oxoglutarate aminotransferase, EC 2.6.1.57
   L-Arogenate + Oxaloacetate <-> L-aspartate + Prephenate  (cytosol)
   Genes: 1005464.3.1997_20.peg or 1005464.3.4235_16.peg or 1005464.3.4486_21.peg or 1005464.3.878_21.peg

24. prephenate dehydratase, EC 4.2.1.51
   H+ + Prephenate -> CO2 + H2O + keto-phenylpyruvate  (cytosol)
   Genes: 1005464.3.2696_10_13.peg

25. L-quinate:NADP+ 3-oxidoreductase
   NADP+ + Quinate <-> 3-Dehydroquinate + H+ + NADPH  (cytosol)
   Genes: WP_000383469.1

26. Quinate:NAD+ 5-oxidoreductase
   NAD+ + Quinate <-> 3-Dehydroquinate + H+ + NADH  (cytosol)
   Genes: WP_000383469.1

27. Melilotate 3-monooxygenase, EC 1.14.13.4
   H+ + Melilotate + NADH + O2 -> 3-(2,3-Dihydroxyphenyl)propanoate + H2O + NAD+  (cytosol)
   Genes: BC17_RS19910

28. L-Phenylalanine Carboxy-Lyase, EC 4.1.1.28, 4.1.1.53
   H+ + L-phenylalanine -> CO2 + 2-phenylethanamine  (cytosol)
   Genes: WP_001005586.1 or BC17_RS02375

29. Phenylpropanoate Dioxygenase, EC 1.14.12.19
   H+ + NADH + O2 + Phenylpropanoate -> cis-3-(3-carboxyethyl)-3,5-cyclohexadiene-1,2-diol + NAD+  (cytosol)
   Genes: BC17_RS09305 or BC17_RS09300 or (BC17_RS09295 and BC17_RS09285)

30. 2,3-dihydroxyphenylpropionate dehydrogenase, EC 1.3.1.87
   cis-3-(3-carboxyethyl)-3,5-cyclohexadiene-1,2-diol + NAD+ -> 3-(2,3-Dihydroxyphenyl)propanoate + H+ + NADH  (cytosol)
   Genes: BC17_RS09290

31. Phenylacetaldehyde:NAD+ Oxidoreductase Phenylalanine Metabolism Styrene Degradation, EC 1.2.1.5
   H2O + NAD+ + phenylacetaldehyde -> 2 H+ + NADH + phenylacetate  (cytosol)
   Genes: BC17_RS15095

32. Phenylacetate Coenzyme A Ligase, EC 6.2.1.30
   ATP + CoA + phenylacetate -> AMP + phenylacetyl-CoA(4-) + Diphosphate  (cytosol)
   Genes: BC17_RS15030

33. predicted multicomponent oxygenase/reductase subunit for phenylacetic acid degradation, EC 1.14.13.149
   H2O + O2 + phenylacetyl-CoA(4-) -> cis-dihydrodiol derivative of phenylacetyl-CoA  (cytosol)

34. Beta-ketoadipyl-CoA thiolase, EC 2.3.1.16
   CoA + cis-dihydrodiol derivative of phenylacetyl-CoA + H2O -> Acetyl-CoA + 3-hydroxyadipyl-CoA  (cytosol)

Genes: BC17_RS19910, 1005464.3.2696_10_13.peg, 1005464.3.2697_10_23.peg, 1005464.3.451_10.peg, 1005464.3.2333.peg, BC17_RS09305, BC17_RS09300, BC17_RS18220, BC17_RS09025, BC17_RS13790, BC17_RS09290, BC17_RS19905, WP_000439848.1, BC17_RS05115, BC17_RS13855, BC17_RS00195, WP_000082700.1, BC17_RS19900, WP_001013499.1, BC17_RS19885, BC17_RS06620, WP_001301395.1, 1005464.3.1997_20.peg, 1005464.3.4235_16.peg, 1005464.3.4486_21.peg, 1005464.3.878_21.peg, BC17_RS19895, WP_000160710.1, BC17_RS15030, WP_001005586.1, BC17_RS02375, BC17_RS01160, BC17_RS09295, BC17_RS09285, 1005464.3.858_6.peg, WP_000383469.1, BC17_RS05620, BC17_RS13860, WP_000451243.1, 1005464.3.3554_1.peg, BC17_RS15095